Path2Models BMID000000141385: beta-Alanine metabolism
Organism: Campylobacter fetus subsp. fetus (strain 82-40)
2 reactions and 2 genes.
The model assigns no subsystems; reactions are grouped by the KEGG pathway of their KEGG reaction, so a group may be only a fragment of its pathway. Arrows are two-way because the pipeline did not curate directions.

1. (R)-Pantoate:beta-alanine ligase (AMP-forming) (MNXR4088_i), EC 6.3.2.1
   H(+) + diphosphate(3-) + AMP + (R)-pantothenate <-> beta-alanine zwitterion + ATP + (R)-pantoate  (intracellular)
   Genes: CFF8240_1370
   KEGG R02473

2. L-aspartate 1-carboxy-lyase (beta-alanine-forming) (MNXR855_i), EC 4.1.1.11, 4.1.1.15
   H(+) + L-aspartate(1-) <-> CO(2) + beta-alanine zwitterion  (intracellular)
   Genes: CFF8240_0064
   KEGG R00489